purine ribonucleosides degradation in an organism or community that the file does not name
Subsystem of Ectocarpus_Saccharina_orthofinder (natJimenez/eukaryo_methods), a genome-scale metabolic model of an organism or community that the file does not name. It holds 6 reactions and 8 genes.

1. adenosine deaminase (ADENODEAMIN-RXN)
   adenosine + H2O + H+ -> inosine + ammonium  (cytosol)
   Genes: (CBJ34009.1) or (CBN79376.1) or (CBJ27558.1) or (CBJ27842.1) or (CBN75583.1) or (CBN75987.1)

2. inosine phosphorylase (INOPHOSPHOR-RXN)
   inosine + phosphate <-> hypoxanthine + α-D-ribose-1-phosphate  (cytosol)
   Genes: CBJ30958.1

3. adenosine phosphorylase (ADENPHOSPHOR-RXN)
   adenosine + phosphate <-> adenine + α-D-ribose-1-phosphate  (cytosol)
   Genes: CBJ30958.1

4. α-D-ribose 1,5-phosphomutase (PPENTOMUT-RXN)
   α-D-ribose-1-phosphate <-> D-ribose 5-phosphate  (cytosol)
   Genes: CBJ31711.1

5. guanosine phosphorylase (RXN0-5199)
   guanosine + phosphate <-> guanine + α-D-ribose-1-phosphate  (cytosol)
   Genes: CBJ30958.1

6. xanthosine phosphorylase (XANTHOSINEPHOSPHORY-RXN)
   xanthosine + phosphate -> xanthine + α-D-ribose-1-phosphate  (cytosol)
   Genes: CBJ30958.1